ABC transporters - Pseudomonas aeruginosa B18
KEGG pathway sech02010
Organism: Pseudomonas aeruginosa B18 (Prokaryotes > Bacteria > other Gammaproteobacteria > Pseudomonas)
Projected from a reference pathway through KEGG orthologs, so not all of it need apply to this organism.
Class: Environmental Information Processing > Membrane transport

Interactions and regulation (reference wiring, genes placed by orthology):
Sulfate/Thiosulfate is linked to the complex of B18_06495 [cysA] + B18_06490 [cysW] + B18_06485 [cysU] + B18_19240 [cysP] (relation type not given).
Orthophosphate is linked to the complex of B18_08965 [pstB] + B18_08960 [pstA] + B18_08955 [pstC] (relation type not given).
L-Lysine/L-Arginine/L-Ornithine is linked to the complex of B18_27580 [hisQ] + B18_27585 [hisM] + B18_27590 [hisP] (relation type not given).
Orthophosphoric monoester is linked to B18_29575 [phnC]/B18_29945 [phnC] (relation type not given).
L-Histidine is linked to the complex of B18_27590 [hisP] + B18_27580 [hisQ] + B18_27585 [hisM] + B18_27575 [hisJ] (relation type not given).
Lipopolysaccharide is linked to B18_08505 [wzt]/B18_18705 [wzt] (relation type not given).
Taurine is linked to the complex of B18_02725 [tauB] + B18_02720 [tauC] + B18_02730 [tauA] (relation type not given).
Alkanesulfonate is linked to B18_00265 [ssuB] group (B18_00265 [ssuB], B18_00290 [ssuB], B18_06965 [ssuB], B18_23545 [ssuB], B18_23615 [ssuB]) (relation type not given).
L-Glutamate/L-Aspartate is linked to the complex of B18_18435 [gltL] + B18_18445 [gltJ] + B18_18440 [gltK] + B18_18450 [gltI] (relation type not given).
Spermidine/Putrescine is linked to the complex of B18_01020 [potA]/B18_06255 [potA] + B18_06260 [potB] (relation type not given).
Fe3+ is linked to the complex of B18_00655 [afuC] + B18_09720 [afuA] (relation type not given).
Molybdate is linked to the complex of B18_21185 [modC] + B18_21190 [modB] + B18_21195 [modA] (relation type not given).
L-Cystine is linked to the complex of B18_06320 [tcyB] + B18_06315 [tcyA] (relation type not given).
L-Amino acid is linked to B18_02335 [aapJ] (relation type not given).
Lipoprotein is linked to B18_27905 [lolD] (relation type not given).
Putrescine is linked to the complex of B18_06375 [potI] + B18_06385 [potG] + B18_06380 [potH] (relation type not given).
L-Arginine/L-Ornithine is linked to the complex of B18_16110 [aotP] + B18_16095 [aotQ] + B18_16100 [aotM] (relation type not given).
Lipopolysaccharide is linked to the complex of B18_14040 [lptB] + B18_02180 [lptG] + B18_02185 [lptF] (relation type not given).
Heme is linked to the complex of B18_19145 [ccmA] + B18_19150 [ccmB] + B18_19155 [ccmC] (relation type not given).
Maltose/Maltodextrin is linked to B18_23780 [malK]/B18_28905 [msmX] (relation type not given).
Betaine/Choline/L-Proline is linked to the complex of B18_08890 [proV]/B18_10375 [proV] + B18_08830 [proX] (relation type not given).
Betaine/Choline/L-Proline is linked to the complex of B18_02490 [opuA] + B18_02480 [opuC] (relation type not given).
Galactose oligosaccharide/Cyclomaltodextrin/Maltodextrin is linked to B18_23780 [malK]/B18_28905 [msmX] (relation type not given).
Hydroxyproline is linked to the complex of B18_18035 [lhpP] + B18_18025 [lhpM] + B18_18015 [lhpO] + B18_18020 [lhpN] (relation type not given).
L-Lysine/L-Arginine/L-Ornithine is linked to the complex of B18_10060 [putative lysine/arginine/ornithine/histidine/octopine transport system permease protein] + B18_10070 [putative lysine/arginine/ornithine/histidine/octopine transport system ATP-binding protein] + B18_10055 [putative lysine/arginine/ornithine/histidine/octopine transport system permease protein] + B18_10065 [putative lysine/arginine/ornithine/histidine/octopine transport system substrate-binding protein] (relation type not given).
Melibiose/Raffinose/Isomaltotriose is linked to B18_28905 [msmX] (relation type not given).
Mannitol/D-Sorbitol is linked to the complex of B18_23780 [malK]/B18_28905 [msmX] + B18_23775 [smoG] + B18_23770 [smoF] + B18_23765 [smoE] (relation type not given).
D-Methionine is linked to B18_23825 [metN] (relation type not given).
Urea is linked to the complex of B18_11550 [urtE] + B18_11555 [urtD] + B18_11560 [urtC] + B18_11565 [urtB] + B18_11570 [urtA] (relation type not given).
Sucrose/Maltose/alpha,alpha-Trehalose is linked to B18_28905 [msmX] (relation type not given).
Dipeptide/Heme/5-Aminolevulinate is linked to the complex of B18_13615 [dppF] + B18_13620 [dppD] + B18_13625 [dppC] + B18_13630 [dppB] + B18_13645 [dppA]/B18_13660 [dppA] (relation type not given).
alpha,alpha-Trehalose/Maltose is linked to B18_23780 [malK] (relation type not given).
Cellobiose is linked to B18_28905 [msmX] (relation type not given).
alpha-1,5-L-Arabinobiose/alpha-1,5-L-Arabinotriose/alpha-1,5-L-Arabinotetraose is linked to B18_28905 [msmX] (relation type not given).
Chitobiose is linked to B18_28905 [msmX] (relation type not given).
Phospholipid is linked to the complex of B18_14070 [mlaF] + B18_14075 [mlaE] + B18_14085 [mlaC] + B18_29040 [mlaD] + B18_14090 [mlaB] (relation type not given).
Vitamin B12 is linked to B18_03330 [btuF] (relation type not given).
Coelichelin/Fe-enterobactin is linked to the complex of B18_03910 [fepB] + B18_03915 [fepD] + B18_03905 [fepC] + B18_03920 [fepG] (relation type not given).
D-Glucose/D-Mannose is linked to the complex of B18_28905 [msmX] + B18_28910 [gtsC] + B18_28915 [gtsB] + B18_28920 [gtsA] (relation type not given).
Adenosine/Inosine/Uridine is linked to the complex of B18_07150 [bmpA] + B18_07195 [nupC] + B18_07205 [nupA] + B18_07200 [nupB] (relation type not given).
Zinc cation is linked to B18_08260 [znuC]/B18_24120 [znuC] (relation type not given).
AI-2/D-Ribose/D-Xylose is linked to the complex of B18_21630 [rbsA] + B18_21635 [rbsC] + B18_21625 [rbsB] (relation type not given).

Genes:
B18_08890: glycine betaine/proline transport system ATP-binding protein [K02000; EC 7.6.2.9]
B18_10375: glycine betaine/proline transport system ATP-binding protein [K02000; EC 7.6.2.9]
B18_08830: glycine betaine/proline transport system substrate-binding protein [K02002]
B18_00655: iron(III) transport system ATP-binding protein [K02010; EC 7.2.2.7]
B18_09720: iron(III) transport system substrate-binding protein [K02012]
B18_21185: molybdate transport system ATP-binding protein [K02017; EC 7.3.2.5]
B18_21190: molybdate transport system permease protein [K02018]
B18_21195: molybdate transport system substrate-binding protein [K02020]
B18_08965: phosphate transport system ATP-binding protein [K02036; EC 7.3.2.1]
B18_08955: phosphate transport system permease protein [K02037]
B18_08960: phosphate transport system permease protein [K02038]
B18_29575: phosphonate transport system ATP-binding protein [K02041; EC 7.3.2.2]
B18_29945: phosphonate transport system ATP-binding protein [K02041; EC 7.3.2.2]
B18_06495: sulfate transport system ATP-binding protein [K02045; EC 7.3.2.3]
B18_06485: sulfate/thiosulfate transport system permease protein [K02046]
B18_06490: sulfate/thiosulfate transport system permease protein [K02047]
B18_19240: sulfate/thiosulfate transport system substrate-binding protein [K02048]
B18_14070: phospholipid/cholesterol/gamma-HCH transport system ATP-binding protein [K02065]
B18_14075: phospholipid/cholesterol/gamma-HCH transport system permease protein [K02066]
B18_29040: phospholipid/cholesterol/gamma-HCH transport system substrate-binding protein [K02067]
B18_23825: D-methionine transport system ATP-binding protein [K02071]
B18_19145: heme exporter protein A [K02193; EC 7.6.2.5]
B18_19150: heme exporter protein B [K02194]
B18_19155: heme exporter protein C [K02195]
B18_19160: heme exporter protein D [K02196]
B18_06315: L-cystine transport system substrate-binding protein [K02424]
B18_24030: macrolide transport system ATP-binding/permease protein [K05685; EC 7.6.2.-]
B18_02480: osmoprotectant transport system substrate-binding protein [K05845]
B18_02490: osmoprotectant transport system ATP-binding protein [K05847; EC 7.6.2.9]
B18_24065: putative pyoverdin transport system ATP-binding/permease protein [K06160]
B18_03330: vitamin B12 transport system substrate-binding protein [K06858]
B18_14040: lipopolysaccharide export system ATP-binding protein [K06861; EC 7.5.2.5]
B18_02185: lipopolysaccharide export system permease protein [K07091]
B18_14090: phospholipid transport system transporter-binding protein [K07122]
B18_14085: phospholipid transport system substrate-binding protein [K07323]
B18_07150: basic membrane protein A and related proteins [K07335]
B18_08505: lipopolysaccharide transport system ATP-binding protein [K09691; EC 7.5.2.14]
B18_18705: lipopolysaccharide transport system ATP-binding protein [K09691; EC 7.5.2.14]
B18_27905: lipoprotein-releasing system ATP-binding protein [K09810; EC 7.6.2.-]
B18_05995: cell division transport system permease protein [K09811]
B18_06000: cell division transport system ATP-binding protein [K09812]
B18_08260: zinc transport system ATP-binding protein [K09817; EC 7.2.2.20]
B18_24120: zinc transport system ATP-binding protein [K09817; EC 7.2.2.20]
B18_02335: general L-amino acid transport system substrate-binding protein [K09969]
B18_18450: glutamate/aspartate transport system substrate-binding protein [K10001]
B18_18440: glutamate/aspartate transport system permease protein [K10002]
B18_18445: glutamate/aspartate transport system permease protein [K10003]
B18_18435: glutamate/aspartate transport system ATP-binding protein [K10004; EC 7.4.2.1]
B18_06320: L-cystine transport system permease protein [K10009]
B18_27575: histidine transport system substrate-binding protein [K10014]
B18_27585: histidine transport system permease protein [K10015]
B18_27580: histidine transport system permease protein [K10016]
B18_27590: histidine transport system ATP-binding protein [K10017; EC 7.4.2.1]
B18_16100: arginine/ornithine transport system permease protein [K10023]
B18_16095: arginine/ornithine transport system permease protein [K10024]
B18_16110: arginine/ornithine transport system ATP-binding protein [K10025; EC 7.4.2.1]
B18_23780: multiple sugar transport system ATP-binding protein [K10111; EC 7.5.2.-]
B18_28905: multiple sugar transport system ATP-binding protein [K10112; EC 7.5.2.-]
B18_23765: polyol transport system substrate-binding protein [K10227]
B18_23770: polyol transport system permease protein [K10228]
B18_23775: polyol transport system permease protein [K10229]
B18_21625: ribose transport system substrate-binding protein [K10439]
B18_21635: ribose transport system permease protein [K10440]
B18_21630: ribose transport system ATP-binding protein [K10441; EC 7.5.2.7]
B18_02725: taurine transport system ATP-binding protein [K10831; EC 7.6.2.7]
B18_06260: spermidine/putrescine transport system permease protein [K11071]
B18_01020: spermidine/putrescine transport system ATP-binding protein [K11072; EC 7.6.2.11]
B18_06255: spermidine/putrescine transport system ATP-binding protein [K11072; EC 7.6.2.11]
B18_06375: putrescine transport system permease protein [K11074]
B18_06380: putrescine transport system permease protein [K11075]
B18_06385: putrescine transport system ATP-binding protein [K11076; EC 7.6.2.16]
B18_10855: ATP-binding cassette, subfamily B, bacterial MsbA [K11085; EC 7.5.2.6]
B18_02180: lipopolysaccharide export system permease protein [K11720]
B18_11570: urea transport system substrate-binding protein [K11959]
B18_11565: urea transport system permease protein [K11960]
B18_11560: urea transport system permease protein [K11961]
B18_11555: urea transport system ATP-binding protein [K11962]
B18_11550: urea transport system ATP-binding protein [K11963]
B18_13645: dipeptide transport system substrate-binding protein [K12368]
B18_13660: dipeptide transport system substrate-binding protein [K12368]
B18_13630: dipeptide transport system permease protein [K12369]
B18_13625: dipeptide transport system permease protein [K12370]
B18_13620: dipeptide transport system ATP-binding protein [K12371]
B18_13615: dipeptide transport system ATP-binding protein [K12372]
B18_21265: ATP-binding cassette, subfamily C, bacterial LapB [K12541]
B18_03830: ATP-binding cassette, subfamily B, bacterial CvaB/MchF/RaxB [K13409]
B18_22210: microcin C transport system ATP-binding protein [K13896]
B18_02730: taurine transport system substrate-binding protein [K15551]
B18_02720: taurine transport system permease protein [K15552]
B18_00265: sulfonate transport system ATP-binding protein [K15555; EC 7.6.2.14]
B18_00290: sulfonate transport system ATP-binding protein [K15555; EC 7.6.2.14]
B18_06965: sulfonate transport system ATP-binding protein [K15555; EC 7.6.2.14]
B18_23545: NitT/TauT family transport system ATP-binding protein [K15555; EC 7.6.2.14]
B18_23615: NitT/TauT family transport system ATP-binding protein [K15555; EC 7.6.2.14]
B18_28920: glucose/mannose transport system substrate-binding protein [K17315]
B18_28915: glucose/mannose transport system permease protein [K17316]
B18_28910: glucose/mannose transport system permease protein [K17317]
B18_29115: ATP-binding cassette, subfamily B, multidrug efflux pump [K18893]
B18_00020: Cu-processing system permease protein [K19341]
B18_10065: putative lysine/arginine/ornithine/histidine/octopine transport system substrate-binding protein [K23055]
B18_10060: putative lysine/arginine/ornithine/histidine/octopine transport system permease protein [K23056]
B18_10055: putative lysine/arginine/ornithine/histidine/octopine transport system permease protein [K23057]
B18_10070: polar amino acid transport system ATP-binding protein [K23058; EC 7.4.2.1]
B18_18035: hydroxyproline transporter system substrate-binding protein [K23061]
B18_18025: hydroxyproline transport system permease protein [K23062]
B18_18020: hydroxyproline transport system permease protein [K23063]
B18_18015: polar amino acid transport system ATP-binding protein [K23064; EC 7.4.2.1]
B18_06480: sulfate/thiosulfate transport system substrate-binding protein [K23163]
B18_03910: ferric enterobactin transport system substrate-binding protein [K23185]
B18_03915: iron-siderophore transport system permease protein [K23186]
B18_03920: iron-siderophore transport system permease protein [K23187]
B18_03905: iron complex transport system ATP-binding protein [K23188; EC 7.2.2.17, 7.2.2.-]
B18_07200: general nucleoside transport system permease protein [K23535]
B18_07195: general nucleoside transport system permease protein [K23536]
B18_07205: general nucleoside transport system ATP-binding protein [K23537]
